Metabolic pathways - Sarcophilus harrisii (Tasmanian devil) (part 8 of 13)
KEGG pathway shr01100
Organism: Sarcophilus harrisii (Tasmanian devil) (Eukaryotes > Animals > Mammals > other Metatheria)
Projected from a reference pathway through KEGG orthologs, so not all of it need apply to this organism.

Further reactions
* L-Phenylalanine <=> Phenethylamine. L-Phenylalanine <=> Phenethylamine + CO2 (R00699, EC 4.1.1.28). Catalysed by aromatic-L-amino-acid/L-tryptophan decarboxylase: DDC.
* L-Phenylalanine <=> L-Tyrosine. Tetrahydrobiopterin + L-Phenylalanine + Oxygen <=> Dihydrobiopterin + L-Tyrosine + H2O (R01795, EC 1.14.16.1). Catalysed by phenylalanine-4-hydroxylase: PAH (100919346).
* L-Tyrosine + 3,4-Dihydroxy-L-phenylalanine <=> Dopaquinone. 3,4-Dihydroxy-L-phenylalanine + L-Tyrosine + Oxygen <=> Dopaquinone + 3,4-Dihydroxy-L-phenylalanine + H2O (R02078, EC 1.14.18.1). Catalysed by tyrosinase: TYR.
* 3-(4-Hydroxyphenyl)pyruvate <=> 2-Hydroxy-3-(4-hydroxyphenyl)propenoate (R03342, EC 5.3.2.1). Catalysed by phenylpyruvate tautomerase: MIF.
* 4-Hydroxyphenylacetaldehyde <=> 4-Hydroxyphenylacetate. 4-Hydroxyphenylacetaldehyde + NAD+ + H2O <=> 4-Hydroxyphenylacetate + NADH + H+ (R02695, EC 1.2.1.5). Catalysed by aldehyde dehydrogenase (NAD(P)+): ALDH3B1, 100933346, ALDH3A1.
* 4-Hydroxyphenylacetaldehyde <=> 4-Hydroxyphenylacetate. 4-Hydroxyphenylacetaldehyde + NADP+ + H2O <=> 4-Hydroxyphenylacetate + NADPH + H+ (R02697, EC 1.2.1.5). Catalysed by aldehyde dehydrogenase (NAD(P)+): ALDH3B1, 100933346, ALDH3A1.
* Mandelonitrile <=> Prunasin. Prunasin + H2O <=> Mandelonitrile + D-Glucose (R02558, EC 3.2.1.21). Catalysed by beta-glucosidase: 100932649.
* Prunasin <=> Amygdalin. Prunasin + D-Glucose <=> Amygdalin + H2O (R02985, EC 3.2.1.21). Catalysed by beta-glucosidase: 100932649.
* Quercetin <=> Isoquercitrin. Isoquercitrin + H2O <=> Quercetin + beta-D-Glucose (R13065, EC 3.2.1.21). Catalysed by beta-glucosidase: 100932649.
* 4-Coumaryl alcohol <=> p-Hydroxyphenyl lignin (R04007, EC 1.11.1.7). Catalysed by peroxiredoxin 6: PRDX6 (100925534).
* Coniferyl alcohol <=> Guaiacyl lignin (R02596, EC 1.11.1.7). Catalysed by peroxiredoxin 6: PRDX6.
* Sinapyl alcohol <=> Syringyl lignin (R03919, EC 1.11.1.7). Catalysed by peroxiredoxin 6: PRDX6.
* cis-Aconitate <=> Itaconate. cis-Aconitate <=> Itaconate + CO2 (R02243, EC 4.1.1.6). Catalysed by aconitate decarboxylase: ACOD1 (100930346).
* Citrate <=> beta-Citryl-L-glutamate. ATP + Citrate + L-Glutamate <=> ADP + Orthophosphate + beta-Citryl-L-glutamate (R10677, EC 6.3.1.17). Catalysed by beta-citrylglutamate/N-acetylaspartylglutamate synthase: RIMKLB (100930894).
* 3-Phospho-D-glyceroyl phosphate <=> 2,3-Bisphospho-D-glycerate (R01662, EC 5.4.2.4). Catalysed by bisphosphoglycerate/phosphoglycerate mutase: BPGM.
* 2,3-Bisphospho-D-glycerate <=> 3-Phospho-D-glycerate. 2,3-Bisphospho-D-glycerate + Protein histidine <=> 3-Phospho-D-glycerate + Protein N(tau)-phospho-L-histidine (R01516, EC 5.4.2.11). Catalysed by bisphosphoglycerate/phosphoglycerate mutase: BPGM.
* 2,3-Bisphospho-D-glycerate <=> 2-Phospho-D-glycerate. 2,3-Bisphospho-D-glycerate + H2O <=> 2-Phospho-D-glycerate + Orthophosphate (R09532, EC 3.1.3.80). Catalysed by multiple inositol-polyphosphate phosphatase / 2,3-bisphosphoglycerate 3-phosphatase: MINPP1 (100924973).
* D-Ribulose 5-phosphate <=> D-Ribulose. ATP + D-Ribulose <=> ADP + D-Ribulose 5-phosphate (R01526, EC 2.7.1.47). Catalysed by D-ribulokinase: FGGY (100923511).
* GTP <=> GMP. GTP + H2O <=> GMP + Diphosphate (R00426, EC 3.6.1.9). Catalysed by ectonucleotide pyrophosphatase/phosphodiesterase family member 1/3: ENPP3, ENPP1.
* GMP <=> GDP. GDP + H2O <=> GMP + Orthophosphate (R00328, EC 3.6.1.5, 3.6.1.6). Catalysed by apyrase: ENTPD1, ENTPD8, ENTPD3, 100932670; ectonucleoside triphosphate diphosphohydrolase 5/6: ENTPD5 (100934821), ENTPD6 (100935093); soluble calcium-activated nucleotidase 1: CANT1 (100934101); ectonucleoside triphosphate diphosphohydrolase 4: ENTPD4 (100914260).
* GDP <=> GTP. GTP + H2O <=> GDP + Orthophosphate (R00335, EC 3.6.1.5). Catalysed by apyrase: ENTPD1, ENTPD8, ENTPD3, 100932670.
* Guanosine 3'-diphosphate 5'-triphosphate <=> Guanosine 3',5'-bis(diphosphate). Guanosine 3'-diphosphate 5'-triphosphate + H2O <=> Guanosine 3',5'-bis(diphosphate) + Orthophosphate (R03409, EC 3.6.1.11). Catalysed by exopolyphosphatase: PRUNE1 (116423427).
* Guanosine 3',5'-bis(diphosphate) <=> GDP. Guanosine 3',5'-bis(diphosphate) + H2O <=> GDP + Diphosphate (R00336, EC 3.1.7.2). Catalysed by guanosine-3',5'-bis(diphosphate) 3'-pyrophosphohydrolase: HDDC3 (100923547).
* GDP <=> GTP. GTP + Pyruvate <=> GDP + Phosphoenolpyruvate (R00430, EC 2.7.1.40). Catalysed by pyruvate kinase: PKM; pyruvate kinase isozymes R/L: PKLR.
* GTP <=> 3',5'-Cyclic GMP. GTP <=> 3',5'-Cyclic GMP + Diphosphate (R00434, EC 4.6.1.1, 4.6.1.2). Catalysed by adenylate cyclase 1: ADCY1 (100922193); adenylate cyclase 2: ADCY2 (100922434); adenylate cyclase 3: ADCY3 (100925657); adenylate cyclase 4: ADCY4 (100920243); adenylate cyclase 6: ADCY6 (100932634); adenylate cyclase 7: ADCY7 (100929278); adenylate cyclase 8: ADCY8 (100923926); adenylate cyclase 9: ADCY9 (100926025); adenylate cyclase 10: ADCY10 (100913418); guanylate cyclase soluble subunit alpha: GUCY1A1 (100928661), GUCY1A2 (100929308); guanylate cyclase soluble subunit beta: GUCY1B1 (100931427), 100932257; heat-stable enterotoxin receptor: GUCY2C (100925538); guanylate cyclase 2D/E: GUCY2D (100921433), 100932093; atrial natriuretic peptide receptor 1: NPR1 (100921526); atrial natriuretic peptide receptor 2: NPR2 (100932333); guanylate cyclase 2G: 105749254.
* 3',5'-Cyclic GMP <=> GMP. 3',5'-Cyclic GMP + H2O <=> GMP (R01234, EC 3.1.4.17, 3.1.4.35). Catalysed by rod cGMP-specific 3',5'-cyclic phosphodiesterase subunit alpha: PDE6A (100916160); cGMP-inhibited 3',5'-cyclic phosphodiesterase B: PDE3B (100934547); dual 3',5'-cyclic-AMP and -GMP phosphodiesterase 11: PDE11A (100919404); calcium/calmodulin-dependent 3',5'-cyclic nucleotide phosphodiesterase: PDE1B (100920837), PDE1C (100924108), PDE1A (100926211); rod cGMP-specific 3',5'-cyclic phosphodiesterase subunit beta: PDE6B (100928402); cone cGMP-specific 3',5'-cyclic phosphodiesterase subunit alpha': PDE6C (100917797); retinal rod rhodopsin-sensitive cGMP 3',5'-cyclic phosphodiesterase subunit delta: PDE6D (100925887); retinal rod rhodopsin-sensitive cGMP 3',5'-cyclic phosphodiesterase subunit gamma: PDE6G (100923353); retinal cone rhodopsin-sensitive cGMP 3',5'-cyclic phosphodiesterase subunit gamma: PDE6H (100926066); high affinity cGMP-specific 3',5'-cyclic phosphodiesterase 9: PDE9A (100932946); cGMP-specific 3',5'-cyclic phosphodiesterase: PDE5A (100916226); cGMP-dependent 3',5'-cyclic phosphodiesterase: PDE2A (100926997); cAMP and cAMP-inhibited cGMP 3',5'-cyclic phosphodiesterase 10: PDE10A (100930276); cGMP-inhibited 3',5'-cyclic phosphodiesterase A: PDE3A (100923530).
* Guanine <=> GMP. GMP + Diphosphate <=> Guanine + 5-Phospho-alpha-D-ribose 1-diphosphate (R01229, EC 2.4.2.8). Catalysed by hypoxanthine phosphoribosyltransferase: HPRT1 (100926606), 100932781.
* Xanthine <=> Xanthosine 5'-phosphate. Xanthosine 5'-phosphate + Diphosphate <=> Xanthine + 5-Phospho-alpha-D-ribose 1-diphosphate (R02142, EC 2.4.2.8). Catalysed by hypoxanthine phosphoribosyltransferase: HPRT1, 100932781.
* Xanthosine 5'-phosphate <=> Xanthosine. Xanthosine 5'-phosphate + H2O <=> Xanthosine + Orthophosphate (R02719, EC 3.1.3.5). Catalysed by 5'-nucleotidase: NT5C2, NT5C1A, 100920609, NT5C, NT5DC4, NT5C1B, NT5M; 5'-nucleotidase: NT5E.
* Xanthosine <=> Xanthine. Xanthosine + Orthophosphate <=> Xanthine + alpha-D-Ribose 1-phosphate (R02297, EC 2.4.2.1). Catalysed by purine-nucleoside phosphorylase: PNP.
* 1-Methylxanthine <=> 1,7-Dimethylxanthine. 1,7-Dimethylxanthine <=> 1-Methylxanthine (R07943, EC 1.14.14.1). Catalysed by cytochrome P450 family 1 subfamily A2: 116421952.
* 1,7-Dimethylxanthine <=> 5-Acetylamino-6-formylamino-3-methyluracil (R07940, EC 2.3.1.5). Catalysed by arylamine N-acetyltransferase: 100919466.
* 1,7-Dimethylxanthine <=> 1,7-Dimethyluric acid (R07945, EC 1.14.14.1). Catalysed by cytochrome P450 family 1 subfamily A2: 116421952.
* 1,7-Dimethylxanthine <=> 1,7-Dimethyluric acid. 1,7-Dimethylxanthine + Oxygen + H2O <=> 1,7-Dimethyluric acid + Hydrogen peroxide (R07977, EC 1.17.3.2). Catalysed by xanthine dehydrogenase/oxidase: XDH.
* dGTP <=> dGMP. dGTP + H2O <=> dGMP + Diphosphate (R01855, EC 3.6.1.-). Catalysed by XTP/dITP diphosphohydrolase: ITPA (100930122).
* Deoxyguanosine <=> dGMP. ATP + Deoxyguanosine <=> ADP + dGMP (R01967, EC 2.7.1.113). Catalysed by deoxycitidine/deoxyadenosine/deoxyguanosine kinase: DCK (100931780); deoxyguanosine kinase: DGUOK (100916345).
* Deoxyguanosine <=> dGMP. dGMP + H2O <=> Deoxyguanosine + Orthophosphate (R01968, EC 3.1.3.5, 3.1.3.89). Catalysed by 5'-nucleotidase: NT5C2, NT5C1A, 100920609, NT5C, NT5DC4, NT5C1B, NT5M; 5'-deoxynucleotidase: HDDC2 (100921436); 5'-nucleotidase: NT5E.
* Deoxyguanosine <=> Guanine. Deoxyguanosine + Orthophosphate <=> Guanine + 2-Deoxy-D-ribose 1-phosphate (R01969, EC 2.4.2.1). Catalysed by purine-nucleoside phosphorylase: PNP.
* Dihydrofolate <=> Folate. Dihydrofolate + NAD+ <=> Folate + NADH + H+ (R02235, EC 1.5.1.3). Catalysed by dihydrofolate reductase: DHFR.
* Folate <=> Tetrahydrofolate. Tetrahydrofolate + 2 NAD+ <=> Folate + 2 NADH + 2 H+ (R00937, EC 1.5.1.3). Catalysed by dihydrofolate reductase: DHFR.
* Tetrahydrofolate <=> 10-Formyltetrahydrofolate. 10-Formyltetrahydrofolate + NADP+ + H2O <=> Tetrahydrofolate + CO2 + NADPH + H+ (R00941, EC 1.5.1.6). Catalysed by formyltetrahydrofolate dehydrogenase: ALDH1L1 (100918967), ALDH1L2 (100922488).
* 5,10-Methylenetetrahydrofolate <=> 5-Methyltetrahydrofolate. 5-Methyltetrahydrofolate + NADP+ <=> 5,10-Methylenetetrahydrofolate + NADPH + H+ (R01224, EC 1.5.1.53). Catalysed by methylenetetrahydrofolate reductase (NADPH): MTHFR (100929400).
* Tetrahydrofolate <=> Folinic acid. Folinic acid + L-Glutamate <=> Tetrahydrofolate + N-Formyl-L-glutamate (R03189, EC 2.1.2.5). Catalysed by glutamate formiminotransferase / formiminotetrahydrofolate cyclodeaminase: FTCD.
* 5,10-Methenyltetrahydrofolate <=> 5-Formiminotetrahydrofolate. 5-Formiminotetrahydrofolate + H+ <=> 5,10-Methenyltetrahydrofolate + Ammonia (R02302, EC 4.3.1.4). Catalysed by glutamate formiminotransferase / formiminotetrahydrofolate cyclodeaminase: FTCD.
* Tetrahydrofolate <=> 10-Formyltetrahydrofolate. L-Methionyl-tRNA + 10-Formyltetrahydrofolate <=> Tetrahydrofolate + N-Formylmethionyl-tRNA (R03940, EC 2.1.2.9). Catalysed by methionyl-tRNA formyltransferase: MTFMT (100916759).
* Tetrahydrofolate <=> 5,10-Methenyltetrahydrofolate. 5'-Phosphoribosylglycinamide + 5,10-Methenyltetrahydrofolate + H2O <=> 5'-Phosphoribosyl-N-formylglycinamide + Tetrahydrofolate (R04326, EC 2.1.2.2). Catalysed by phosphoribosylamine--glycine ligase / phosphoribosylglycinamide formyltransferase / phosphoribosylformylglycinamidine cyclo-ligase: GART.
* Folate <=> Tetrahydrofolate. Tetrahydrofolate + 2 NADP+ <=> Folate + 2 NADPH + 2 H+ (R00940, EC 1.5.1.3). Catalysed by dihydrofolate reductase: DHFR.
* Dihydrofolate <=> Folate. Dihydrofolate + NADP+ <=> Folate + NADPH + H+ (R02236, EC 1.5.1.3). Catalysed by dihydrofolate reductase: DHFR.
* L-Methionine <=> 4-Methylthio-2-oxobutanoic acid. L-Methionine + H2O + Oxygen <=> 4-Methylthio-2-oxobutanoic acid + Ammonia + Hydrogen peroxide (R00648, EC 1.4.3.2). Catalysed by L-amino-acid oxidase: 100917854, 100918118, 100923259, 100932442, IL4I1.
* Methanethiol <=> Hydrogen sulfide. Methanethiol + Oxygen + H2O <=> Hydrogen sulfide + Formaldehyde + Hydrogen peroxide (R01851, EC 1.8.3.4). Catalysed by methanethiol oxidase: SELENBP1 (100921000).
* Thiosulfate <=> Sulfite. Thiosulfate + Cyanide ion <=> Sulfite + Thiocyanate (R01931, EC 2.8.1.1). Catalysed by thiosulfate/3-mercaptopyruvate sulfurtransferase: TST, MPST.
* ADP <=> AMP. ADP + H2O <=> AMP + Orthophosphate (R00122, EC 3.6.1.5). Catalysed by apyrase: ENTPD1, ENTPD8, ENTPD3, 100932670.
* AMP <=> Adenosine. ATP + Adenosine <=> ADP + AMP (R00185, EC 2.7.1.20). Catalysed by adenosine kinase: ADK (100920667).
* Adenosine <=> Adenine. Adenosine + Orthophosphate <=> Adenine + alpha-D-Ribose 1-phosphate (R01561, EC 2.4.2.1). Catalysed by purine-nucleoside phosphorylase: PNP; purine-nucleoside/S-methyl-5'-thioadenosine phosphorylase / adenosine deaminase: LACC1.
* AMP <=> Adenine. AMP + Diphosphate <=> Adenine + 5-Phospho-alpha-D-ribose 1-diphosphate (R00190, EC 2.4.2.7). Catalysed by adenine phosphoribosyltransferase: APRT (100929450).
* P1,P4-Bis(5'-adenosyl)tetraphosphate <=> ATP. P1,P4-Bis(5'-adenosyl)tetraphosphate + H2O <=> ATP + AMP (R00184, EC 3.6.1.17). Catalysed by bis(5'-nucleosidyl)-tetraphosphatase: NUDT2 (100923669).
* ATP <=> AMP. ATP + H2O <=> AMP + Diphosphate (R00087, EC 3.6.1.9). Catalysed by ectonucleotide pyrophosphatase/phosphodiesterase family member 1/3: ENPP3, ENPP1.
* ATP <=> 3',5'-Cyclic AMP. ATP <=> 3',5'-Cyclic AMP + Diphosphate (R00089, EC 4.6.1.1). Catalysed by adenylate cyclase 1: ADCY1; adenylate cyclase 2: ADCY2; adenylate cyclase 3: ADCY3; adenylate cyclase 4: ADCY4; adenylate cyclase 6: ADCY6; adenylate cyclase 7: ADCY7; adenylate cyclase 8: ADCY8; adenylate cyclase 9: ADCY9; adenylate cyclase 10: ADCY10.
* 3',5'-Cyclic AMP <=> AMP. 3',5'-Cyclic AMP + H2O <=> AMP (R00191, EC 3.1.4.17, 3.1.4.53). Catalysed by cAMP-specific phosphodiesterase 4: PDE4D (100915475), PDE4C (100927911), PDE4A (100931985), PDE4B (100934368); cGMP-inhibited 3',5'-cyclic phosphodiesterase B: PDE3B; dual 3',5'-cyclic-AMP and -GMP phosphodiesterase 11: PDE11A; calcium/calmodulin-dependent 3',5'-cyclic nucleotide phosphodiesterase: PDE1B, PDE1C, PDE1A; cGMP-dependent 3',5'-cyclic phosphodiesterase: PDE2A; high affinity cAMP-specific 3',5'-cyclic phosphodiesterase 7: PDE7B (100917698), PDE7A (100919475); high affinity cAMP-specific and IBMX-insensitive 3',5'-cyclic phosphodiesterase 8: PDE8B (100932935), PDE8A (100934646); cAMP and cAMP-inhibited cGMP 3',5'-cyclic phosphodiesterase 10: PDE10A; cGMP-inhibited 3',5'-cyclic phosphodiesterase A: PDE3A.
* dATP <=> dADP. dATP + Pyruvate <=> dADP + Phosphoenolpyruvate (R01138, EC 2.7.1.40). Catalysed by pyruvate kinase: PKM; pyruvate kinase isozymes R/L: PKLR.
* dADP <=> dAMP. ATP + dAMP <=> ADP + dADP (R01547, EC 2.7.4.3). Catalysed by adenylate kinase: 100915270, AK4, AK8, AK5, AK7, AK1, AK2; adenylate kinase: AK6; adenylate/nucleoside-diphosphate kinase: AK9.
* dAMP <=> Deoxyadenosine. dAMP + H2O <=> Deoxyadenosine + Orthophosphate (R02088, EC 3.1.3.5, 3.1.3.89). Catalysed by 5'-nucleotidase: NT5C2, NT5C1A, 100920609, NT5C, NT5DC4, NT5C1B, NT5M; 5'-deoxynucleotidase: HDDC2; 5'-nucleotidase: NT5E.
* Deoxyadenosine <=> Deoxyinosine. Deoxyadenosine + H2O <=> Deoxyinosine + Ammonia (R02556, EC 3.5.4.4). Catalysed by adenosine deaminase: ADA; adenosine deaminase CECR1: ADA2.
* Deoxyadenosine <=> Adenine. Deoxyadenosine + Orthophosphate <=> Adenine + 2-Deoxy-D-ribose 1-phosphate (R02557, EC 2.4.2.1). Catalysed by purine-nucleoside phosphorylase: PNP.
* dAMP <=> Deoxyadenosine. ATP + Deoxyadenosine <=> ADP + dAMP (R02089, EC 2.7.1.76). Catalysed by deoxycitidine/deoxyadenosine/deoxyguanosine kinase: DCK.
* Sulfite <=> Sulfate. Sulfite + Oxygen + H2O <=> Sulfate + Hydrogen peroxide (R00533, EC 1.8.3.1). Catalysed by sulfite oxidase: SUOX (100925369).
* Hydrogen sulfide <=> S-Sulfanylglutathione. Hydrogen sulfide + Glutathione + Quinone <=> S-Sulfanylglutathione + Hydroquinone (R11929, EC 1.8.5.8). Catalysed by eukaryotic sulfide quinone oxidoreductase: SQOR (100935171).
* S-Sulfanylglutathione <=> Sulfite. S-Sulfanylglutathione + Oxygen + H2O <=> Glutathione + Sulfite (R08678, EC 1.13.11.18). Catalysed by sulfur dioxygenase: ETHE1 (100919768).
* Cob(I)yrinate a,c diamide <=> Adenosyl cobyrinate a,c diamide. Cob(I)yrinate a,c diamide + ATP <=> Adenosyl cobyrinate a,c diamide + Triphosphate (R05220, EC 2.5.1.17). Catalysed by cob(I)alamin adenosyltransferase: MMAB.
* 1-(5'-Phosphoribosyl)-5-amino-4-imidazolecarboxamide <=> 5-Amino-4-imidazolecarboxyamide. 1-(5'-Phosphoribosyl)-5-amino-4-imidazolecarboxamide + Diphosphate <=> 5-Amino-4-imidazolecarboxyamide + 5-Phospho-alpha-D-ribose 1-diphosphate (R04378, EC 2.4.2.7). Catalysed by adenine phosphoribosyltransferase: APRT.
* Hypoxanthine <=> Deoxyinosine. Deoxyinosine + Orthophosphate <=> Hypoxanthine + 2-Deoxy-D-ribose 1-phosphate (R02748, EC 2.4.2.1). Catalysed by purine-nucleoside phosphorylase: PNP.
* IMP <=> Hypoxanthine. IMP + Diphosphate <=> Hypoxanthine + 5-Phospho-alpha-D-ribose 1-diphosphate (R01132, EC 2.4.2.8). Catalysed by hypoxanthine phosphoribosyltransferase: HPRT1, 100932781.
* IMP <=> GMP. IMP + Ammonia + NADP+ <=> GMP + NADPH + H+ (R01134, EC 1.7.1.7). Catalysed by GMP reductase: GMPR (100916612), GMPR2 (100918417).
* Dimethylallyl diphosphate <=> tRNA containing 6-isopentenyladenosine. Dimethylallyl diphosphate + tRNA adenine <=> Diphosphate + tRNA containing 6-isopentenyladenosine (R01122, EC 2.5.1.75). Catalysed by tRNA dimethylallyltransferase: TRIT1 (100917069).
* 3-Methyl-2-oxobutanoic acid <=> [Dihydrolipoyllysine-residue (2-methylpropanoyl)transferase] S-(2-methylpropanoyl)dihydrolipoyllysine. 3-Methyl-2-oxobutanoic acid + Enzyme N6-(lipoyl)lysine <=> [Dihydrolipoyllysine-residue (2-methylpropanoyl)transferase] S-(2-methylpropanoyl)dihydrolipoyllysine + CO2 (R01701, EC 1.2.4.4). Catalysed by 2-oxoisovalerate dehydrogenase E1 component subunit beta: BCKDHB.
* 2-Oxobutanoate <=> 2-(alpha-Hydroxypropyl)thiamine diphosphate. 2-Oxobutanoate + Thiamin diphosphate <=> 2-(alpha-Hydroxypropyl)thiamine diphosphate + CO2 (R10996, EC 1.2.4.4). Catalysed by 2-oxoisovalerate dehydrogenase E1 component subunit beta: BCKDHB.
* 2-(alpha-Hydroxypropyl)thiamine diphosphate <=> Enzyme N6-(S-propyldihydrolipoyl)lysine. 2-(alpha-Hydroxypropyl)thiamine diphosphate + Enzyme N6-(lipoyl)lysine <=> Enzyme N6-(S-propyldihydrolipoyl)lysine + Thiamin diphosphate (R10997, EC 1.2.4.4). Catalysed by 2-oxoisovalerate dehydrogenase E1 component subunit beta: BCKDHB.
* (S)-3-Methyl-2-oxopentanoic acid <=> [Dihydrolipoyllysine-residue (2-methylpropanoyl)transferase] S-(2-methylbutanoyl)dihydrolipoyllysine. (S)-3-Methyl-2-oxopentanoic acid + Enzyme N6-(lipoyl)lysine <=> [Dihydrolipoyllysine-residue (2-methylpropanoyl)transferase] S-(2-methylbutanoyl)dihydrolipoyllysine + CO2 (R04225, EC 1.2.4.4). Catalysed by 2-oxoisovalerate dehydrogenase E1 component subunit beta: BCKDHB.
* (S)-2-Methylbutanoyl-CoA <=> [Dihydrolipoyllysine-residue (2-methylpropanoyl)transferase] S-(2-methylbutanoyl)dihydrolipoyllysine. (S)-2-Methylbutanoyl-CoA + Enzyme N6-(dihydrolipoyl)lysine <=> CoA + [Dihydrolipoyllysine-residue (2-methylpropanoyl)transferase] S-(2-methylbutanoyl)dihydrolipoyllysine (R03174, EC 2.3.1.168). Catalysed by 2-oxoisovalerate dehydrogenase E2 component (dihydrolipoyl transacylase): DBT.
* D-Fructose <=> D-Fructose 6-phosphate. ATP + D-Fructose <=> ADP + D-Fructose 6-phosphate (R00760, EC 2.7.1.1). Catalysed by hexokinase: HK3, HK1, 100930478, HKDC1.
* D-Fructose <=> D-Fructose 1-phosphate. ATP + D-Fructose <=> ADP + D-Fructose 1-phosphate (R00866, EC 2.7.1.3). Catalysed by ketohexokinase: KHK (116421501).
* D-Fructose 1-phosphate <=> Glycerone phosphate. D-Fructose 1-phosphate <=> Glycerone phosphate + D-Glyceraldehyde (R02568, EC 4.1.2.13). Catalysed by fructose-bisphosphate aldolase, class I: ALDOB, ALDOC, ALDOA.
* alpha-D-Glucose <=> beta-D-Glucose (R01602, EC 5.1.3.3). Catalysed by aldose 1-epimerase: GALM.
* beta-D-Glucose <=> beta-D-Glucose 6-phosphate. ATP + beta-D-Glucose <=> ADP + beta-D-Glucose 6-phosphate (R01600, EC 2.7.1.1, 2.7.1.2). Catalysed by hexokinase: HK3, HK1, 100930478, HKDC1; glucokinase: GCK.
* beta-D-Glucose <=> beta-D-Glucose 6-phosphate. beta-D-Glucose + ADP <=> beta-D-Glucose 6-phosphate + AMP (R09086, EC 2.7.1.147). Catalysed by ADP-dependent glucokinase: ADPGK.
* alpha-D-Glucose <=> Dextrin. Dextrin + H2O <=> D-Glucose + Dextrin (R01791, EC 3.2.1.10, 3.2.1.3). Catalysed by sucrase-isomaltase: SI (100932100); maltase-glucoamylase: MGAM (100935157), 105750789.
* alpha-D-Glucose 6-phosphate <=> alpha-D-Glucose. alpha-D-Glucose 6-phosphate + H2O <=> alpha-D-Glucose + Orthophosphate (R01788, EC 3.1.3.9). Catalysed by glucose-6-phosphatase: G6PC1 (100916128), G6PC2 (100925165), G6PC3 (100930187).
* (Man)1 (Ser/Thr)1 <=> (GlcNAc)1 (Man)1 (Ser/Thr)1. UDP-N-acetyl-D-glucosamine + G13027 <=> UDP + G13026 (R07619, EC 2.4.1.-). Catalysed by beta-1,2-N-acetylglucosaminyltransferase: POMGNT1 (100930367).
* (GlcNAc)1 (Man)1 (Ser/Thr)1 <=> (GlcNAc)2 (Man)1 (Ser/Thr)1. UDP-N-acetyl-D-glucosamine + G13026 <=> UDP + G13028 (R07621, EC 2.4.1.-). Catalysed by mannosyl alpha-1,6-glycoprotein beta-1,6-N-acetyl-glucosaminyltransferase, isozyme B: MGAT5B.
* CTP <=> CMP. CTP + H2O <=> CMP + Diphosphate (R00515, EC 3.6.1.9, 3.6.1.-). Catalysed by ectonucleotide pyrophosphatase/phosphodiesterase family member 1/3: ENPP3, ENPP1; putative bifunctional nucleoside triphosphate pyrophosphatase / methyltransferase: ASMTL (100933575).
* CMP <=> Cytidine. CMP + H2O <=> Cytidine + Orthophosphate (R00511, EC 3.1.3.5, 3.1.3.91). Catalysed by 5'-nucleotidase: NT5C2, NT5C1A, 100920609, NT5C, NT5DC4, NT5C1B, NT5M; 5'-nucleotidase: NT5E; 7-methylguanosine nucleotidase: NT5C3A (100919925), NT5C3B (100923695).
* Cytidine <=> Uridine. Cytidine + H2O <=> Uridine + Ammonia (R01878, EC 3.5.4.5). Catalysed by cytidine deaminase: CDA (100929140).
* Malonate <=> Malonyl-CoA. ATP + Malonate + CoA <=> AMP + Diphosphate + Malonyl-CoA (R12300, EC 6.2.1.76, 6.2.1.-). Catalysed by malonyl-CoA/methylmalonyl-CoA synthetase: ACSF3.
* CMP <=> Cytidine. ATP + Cytidine <=> ADP + CMP (R00513, EC 2.7.1.48). Catalysed by uridine kinase: UCK1 (100913994), UCKL1 (100925134), UCK2 (100929664).
* CMP <=> Cytidine. UTP + Cytidine <=> UDP + CMP (R00516). Catalysed by uridine kinase: UCK1, UCKL1, UCK2.
* CMP <=> Cytidine. GTP + Cytidine <=> GDP + CMP (R00517, EC 2.7.1.48). Catalysed by uridine kinase: UCK1, UCKL1, UCK2.
* CMP <=> Cytidine. dATP + Cytidine <=> dADP + CMP (R01548). Catalysed by uridine kinase: UCK1, UCKL1, UCK2.
* CMP <=> Cytidine. dGTP + Cytidine <=> dGDP + CMP (R02091). Catalysed by uridine kinase: UCK1, UCKL1, UCK2.
* CMP <=> Cytidine. dCTP + Cytidine <=> dCDP + CMP (R02371). Catalysed by uridine kinase: UCK1, UCKL1, UCK2.
* CMP <=> Cytidine. dUTP + Cytidine <=> dUDP + CMP (R02372). Catalysed by uridine kinase: UCK1, UCKL1, UCK2.
* CTP <=> CDP. CTP + H2O <=> CDP + Orthophosphate (R00569, EC 3.6.1.5). Catalysed by apyrase: ENTPD1, ENTPD8, ENTPD3, 100932670.
* CDP <=> CMP. ATP + CMP <=> ADP + CDP (R00512, EC 2.7.4.14). Catalysed by UMP-CMP kinase: CMPK1; UMP-CMP kinase 2, mitochondrial: CMPK2.
* CDP <=> CMP. CDP + H2O <=> CMP + Orthophosphate (R00514, EC 3.6.1.5). Catalysed by apyrase: ENTPD1, ENTPD8, ENTPD3, 100932670.
* dCTP <=> dCMP. dCTP + H2O <=> dCMP + Diphosphate (R01668, EC 3.6.1.12). Catalysed by dCTP diphosphatase: DCTPP1 (100932588).
* UTP <=> UDP. UTP + H2O <=> UDP + Orthophosphate (R00159, EC 3.6.1.5). Catalysed by apyrase: ENTPD1, ENTPD8, ENTPD3, 100932670.
* dUDP <=> dUMP. ATP + dUMP <=> ADP + dUDP (R02098, EC 2.7.4.9). Catalysed by dTMP kinase: DTYMK.
* dUMP <=> dCMP. dCMP + H2O <=> dUMP + Ammonia (R01663, EC 3.5.4.12). Catalysed by dCMP deaminase: DCTD (100926685).
* L-Lysine + Biotin <=> Biocytin. Biocytin + H2O <=> Biotin + L-Lysine (R01077, EC 3.5.1.12). Catalysed by biotinidase: BTD (100922840).
* D-Proline <=> 1-Pyrroline-2-carboxylate. D-Proline + Oxygen <=> 1-Pyrroline-2-carboxylate + Hydrogen peroxide (R02894, EC 1.4.3.3). Catalysed by D-amino-acid oxidase: DAO.
* Cadaverine <=> 5-Aminopentanal. Cadaverine + H2O + Oxygen <=> 5-Aminopentanal + Ammonia + Hydrogen peroxide (R06740, EC 1.4.3.21). Catalysed by primary-amine oxidase: 100916389, 100931056.
* (S)-2,3,4,5-Tetrahydropyridine-2-carboxylate <=> L-Pipecolate. L-Pipecolate + Oxygen <=> (S)-2,3,4,5-Tetrahydropyridine-2-carboxylate + Hydrogen peroxide (R02204, EC 1.5.3.7). Catalysed by sarcosine oxidase / L-pipecolate oxidase: PIPOX.
* L-Serine <=> D-Serine (R00589, EC 5.1.1.18). Catalysed by serine racemase: SRR (100929336).
* L-Serine <=> Dehydroalanine. L-Serine <=> Dehydroalanine + H2O (R00590, EC 4.3.1.17). Catalysed by L-serine/L-threonine ammonia-lyase: SDSL, SDS.
* L-Serine <=> L-Cysteine. L-Serine + Hydrogen sulfide <=> L-Cysteine + H2O (R00891, EC 4.2.1.22). Catalysed by cystathionine beta-synthase: CBS.
* L-Serine <=> 5,10-Methylenetetrahydromethanopterin. L-Serine + 5,6,7,8-Tetrahydromethanopterin <=> 5,10-Methylenetetrahydromethanopterin + Glycine + H2O (R09099, EC 2.1.2.1). Catalysed by glycine hydroxymethyltransferase: SHMT1, SHMT2.
* Chitin <=> N-Acetyl-D-glucosamine. Chitin + H2O <=> N-Acetyl-D-glucosamine + Chitin (R01206, EC 3.2.1.14). Catalysed by chitinase: 100915257, 100915517, CHIT1 (100928636), 100934626, 100934888, 105750676.
* N-Acetyl-D-glucosamine <=> N-Acetyl-D-mannosamine (R01207, EC 5.1.3.8). Catalysed by N-acylglucosamine 2-epimerase: RENBP (100923111).
* Chitin <=> Chitobiose. Chitin + H2O <=> Chitobiose + Chitin (R02334, EC 3.2.1.14). Catalysed by chitinase: 100915257, 100915517, CHIT1, 100934626, 100934888, 105750676.
* Chitobiose <=> N-Acetyl-D-glucosamine. Chitobiose + H2O <=> 2 N-Acetyl-D-glucosamine (R00022, EC 3.2.1.52). Catalysed by hexosaminidase: HEXB, HEXA.
* Heme <=> Biliverdin. Heme + 3 [Reduced NADPH---hemoprotein reductase] + 3 Oxygen <=> Biliverdin + CO + Fe2+ + 3 [Oxidized NADPH---hemoprotein reductase] + 3 H2O (R00311, EC 1.14.14.18). Catalysed by heme oxygenase 1: HMOX1 (100925365); heme oxygenase 2: HMOX2 (100928954).
* Heme <=> Cytochrome c. Cytochrome c <=> Apocytochrome c + Heme (R02480, EC 4.4.1.17). Catalysed by cytochrome c heme-lyase: 100924913, 116421065.
* Heme <=> Heme O. Heme + H2O + trans,trans-Farnesyl diphosphate <=> Heme O + Diphosphate (R07411, EC 2.5.1.141). Catalysed by heme o synthase: 100930365.
* Heme O <=> Heme A. Heme O + H2O + 2 Acceptor <=> Heme A + 2 Reduced acceptor (R07412, EC 1.17.99.9). Catalysed by heme a synthase: COX15 (100925550).
* L-Proline <=> Hydroxyproline. L-Proline + 2-Oxoglutarate + Oxygen <=> Hydroxyproline + Succinate + CO2 (R01252, EC 1.14.11.2). Catalysed by prolyl 4-hydroxylase: P4HA1 (100913891), P4HA3 (100921246), P4HA2 (100931276).
* Hydroxyproline <=> L-1-Pyrroline-3-hydroxy-5-carboxylate. Hydroxyproline + NAD+ <=> L-1-Pyrroline-3-hydroxy-5-carboxylate + NADH + H+ (R03291, EC 1.5.1.2). Catalysed by pyrroline-5-carboxylate reductase: PYCR1, PYCR2, PYCR3.
* Hydroxyproline <=> L-1-Pyrroline-3-hydroxy-5-carboxylate. Hydroxyproline + NADP+ <=> L-1-Pyrroline-3-hydroxy-5-carboxylate + NADPH + H+ (R03293, EC 1.5.1.2). Catalysed by pyrroline-5-carboxylate reductase: PYCR1, PYCR2, PYCR3.
* Hydroxyproline <=> L-1-Pyrroline-3-hydroxy-5-carboxylate. Hydroxyproline + Quinone <=> L-1-Pyrroline-3-hydroxy-5-carboxylate + Hydroquinone (R03295, EC 1.5.5.3). Catalysed by hydroxyproline dehydrogenase: PRODH2 (111719924).
* alpha-D-Ribose 1-phosphate <=> D-Ribose 5-phosphate (R01057, EC 5.4.2.2, 5.4.2.7). Catalysed by phosphoglucomutase: PGM1; phosphoglucomutase / phosphopentomutase: PGM2.
* UMP <=> UTP. UTP + H2O <=> UMP + Diphosphate (R00662, EC 3.6.1.9, 3.6.1.-). Catalysed by ectonucleotide pyrophosphatase/phosphodiesterase family member 1/3: ENPP3, ENPP1; putative bifunctional nucleoside triphosphate pyrophosphatase / methyltransferase: ASMTL.
* UMP <=> Uridine. UMP + H2O <=> Uridine + Orthophosphate (R00963, EC 3.1.3.5). Catalysed by 5'-nucleotidase: NT5C2, NT5C1A, 100920609, NT5C, NT5DC4, NT5C1B, NT5M; 5'-nucleotidase: NT5E.
* UMP <=> Uridine. UTP + Uridine <=> UDP + UMP (R00967). Catalysed by uridine kinase: UCK1, UCKL1, UCK2.
* UMP <=> Uridine. GTP + Uridine <=> GDP + UMP (R00968, EC 2.7.1.48). Catalysed by uridine kinase: UCK1, UCKL1, UCK2.
* UMP <=> Uridine. ITP + Uridine <=> IDP + UMP (R00970). Catalysed by uridine kinase: UCK1, UCKL1, UCK2.
* UMP <=> Uridine. dGTP + Uridine <=> dGDP + UMP (R01880). Catalysed by uridine kinase: UCK1, UCKL1, UCK2.
* UMP <=> Uridine. dTTP + Uridine <=> dTDP + UMP (R02097). Catalysed by uridine kinase: UCK1, UCKL1, UCK2.
* UMP <=> Uridine. dCTP + Uridine <=> dCDP + UMP (R02327). Catalysed by uridine kinase: UCK1, UCKL1, UCK2.
* UMP <=> Uridine. dUTP + Uridine <=> dUDP + UMP (R02332). Catalysed by uridine kinase: UCK1, UCKL1, UCK2.
* Riboflavin <=> FMN. FMN + H2O <=> Riboflavin + Orthophosphate (R00548, EC 3.1.3.2). Catalysed by tartrate-resistant acid phosphatase type 5: ACP5 (100920615); low molecular weight phosphotyrosine protein phosphatase: ACP1; lysosomal acid phosphatase: ACP2 (100916495).
* FAD <=> FMN. FAD + H2O <=> AMP + FMN (R00160, EC 3.6.1.9). Catalysed by ectonucleotide pyrophosphatase/phosphodiesterase family member 1/3: ENPP3, ENPP1.
* Thiamin diphosphate <=> Thiamin monophosphate. Thiamin diphosphate + H2O <=> Thiamin monophosphate + Orthophosphate (R00615, EC 3.6.1.15). Catalysed by nucleoside-triphosphatase: NTPCR.
* Thiamin diphosphate <=> Thiamin triphosphate. Thiamin triphosphate + H2O <=> Thiamin diphosphate + Orthophosphate (R00618, EC 3.6.1.28). Catalysed by thiamine-triphosphatase: THTPA (100927206).
* Thiamin diphosphate <=> Thiamin triphosphate. Thiamin diphosphate + ADP <=> Thiamin triphosphate + AMP (R11319, EC 2.7.4.3). Catalysed by adenylate kinase: 100915270, AK4, AK8, AK5, AK7, AK1, AK2.
* 1-Phosphatidyl-D-myo-inositol <=> Inositol 1-phosphate. 1-Phosphatidyl-D-myo-inositol + H2O <=> Inositol 1-phosphate + 1,2-Diacyl-sn-glycerol (R03332, EC 3.1.4.11). Catalysed by phosphatidylinositol phospholipase C, gamma-1: PLCG1; phosphatidylinositol phospholipase C, delta: PLCD3, PLCD4, PLCD1; phosphatidylinositol phospholipase C, beta: PLCB3, PLCB2, PLCB4, PLCB1; phosphatidylinositol phospholipase C, gamma-2: PLCG2; phosphatidylinositol phospholipase C, epsilon: 100917022; phosphatidylinositol phospholipase C, zeta: PLCZ1; phosphatidylinositol phospholipase C, eta: PLCH1, PLCH2.
* Inositol 1-phosphate <=> myo-Inositol. Inositol 1-phosphate + H2O <=> myo-Inositol + Orthophosphate (R01185, EC 3.1.3.25). Catalysed by myo-inositol-1(or 4)-monophosphatase: IMPA1, IMPA2.
* myo-Inositol + CDP-diacylglycerol <=> 1-Phosphatidyl-D-myo-inositol. CDP-diacylglycerol + myo-Inositol <=> CMP + 1-Phosphatidyl-D-myo-inositol (R01802, EC 2.7.8.11). Catalysed by CDP-diacylglycerol--inositol 3-phosphatidyltransferase: CDIPT (100915310).
* 1-Phosphatidyl-D-myo-inositol <=> 1-Phosphatidyl-1D-myo-inositol 3-phosphate. ATP + 1-Phosphatidyl-D-myo-inositol <=> ADP + 1-Phosphatidyl-1D-myo-inositol 3-phosphate (R03362, EC 2.7.1.137, 2.7.1.154). Catalysed by phosphatidylinositol 3-kinase: PIK3C3 (100924620); phosphatidylinositol-4-phosphate 3-kinase: PIK3C2B (100913785), PIK3C2A (100930379).
